# Nucleotide metabolism - Legionella pneumophila Lens (serogroup 1)
KEGG pathway lpf01232
Organism: Legionella pneumophila Lens (serogroup 1) (Prokaryotes > Bacteria > other Gammaproteobacteria > Legionella)
Derived from the reference map by orthology, which does not show that the pathway is active here.
Class: Pathway map

## Deoxyribonucleotide biosynthesis, ADP/GDP/CDP/UDP => dATP/dGTP/dCTP/dUTP (module M00053, complete in this genome)
Step 1: ADP => dADP. dADP + Thioredoxin disulfide + H2O <=> Thioredoxin + ADP (R02017, EC 1.17.4.1). Catalysed by ribonucleoside-diphosphate reductase alpha chain: rir1 (lpl1738); ribonucleoside-diphosphate reductase beta chain: rir2 (lpl1739).
Step 2: dADP <=> dATP. ATP + dADP <=> ADP + dATP (R01137, EC 2.7.4.6). Catalysed by nucleoside-diphosphate kinase: ndk (lpl1478).
Step 3: New starting compound: GDP => dGDP. dGDP + Thioredoxin disulfide + H2O <=> GDP + Thioredoxin (R02019, EC 1.17.4.1). Catalysed by ribonucleoside-diphosphate reductase alpha chain: rir1; ribonucleoside-diphosphate reductase beta chain: rir2.
Step 4: dGDP <=> dGTP. ATP + dGDP <=> ADP + dGTP (R01857, EC 2.7.4.6). Catalysed by nucleoside-diphosphate kinase: ndk.
Step 5: New starting compound: CDP => dCDP. dCDP + Thioredoxin disulfide + H2O <=> Thioredoxin + CDP (R02024, EC 1.17.4.1). Catalysed by ribonucleoside-diphosphate reductase alpha chain: rir1; ribonucleoside-diphosphate reductase beta chain: rir2.
Step 6: dCDP <=> dCTP. ATP + dCDP <=> ADP + dCTP (R02326, EC 2.7.4.6). Catalysed by nucleoside-diphosphate kinase: ndk.
Step 7: New starting compound: UDP <=> dUDP. dUDP + Thioredoxin disulfide + H2O <=> Thioredoxin + UDP (R02018, EC 1.17.4.1). Catalysed by ribonucleoside-diphosphate reductase alpha chain: rir1; ribonucleoside-diphosphate reductase beta chain: rir2.
Step 8: dUDP <=> dUTP. ATP + dUDP <=> ADP + dUTP (R02331, EC 2.7.4.6). Catalysed by nucleoside-diphosphate kinase: ndk.

## Pyrimidine deoxyribonucleotide biosynthesis, UDP => dTTP (module M00938, complete in this genome)
Step 1: UDP <=> dUDP. Reaction R02018 (rir1, rir2), as in step 7 of module M00053.
Step 2: dUDP <=> dUTP. Reaction R02331 (ndk), as in step 8 of module M00053.
Step 3: dUTP => dUMP. dUTP + H2O <=> dUMP + Diphosphate (R02100, EC 3.6.1.23). Catalysed by dUTP diphosphatase: dut (lpl2407).
Step 4: dUMP => dTMP. dUMP + 5,10-Methylenetetrahydrofolate <=> Dihydrofolate + dTMP (R02101, EC 2.1.1.45). Catalysed by thymidylate synthase: thyA (lpl2781).
Step 5: dTMP => dTDP. ATP + dTMP <=> ADP + dTDP (R02094, EC 2.7.4.9). Catalysed by dTMP kinase: tmk (lpl1350).
Step 6: dTDP <=> dTTP. ATP + dTDP <=> ADP + dTTP (R02093, EC 2.7.4.6). Catalysed by nucleoside-diphosphate kinase: ndk.

## Guanine ribonucleotide biosynthesis, IMP => GDP,GTP (module M00050, complete in this genome)
Step 1: IMP => Xanthosine 5'-phosphate. IMP + NAD+ + H2O <=> Xanthosine 5'-phosphate + NADH + H+ (R01130, EC 1.1.1.205). Catalysed by IMP dehydrogenase: guaB (lpl1687), lpl2755.
Step 2: Xanthosine 5'-phosphate => GMP. ATP + Xanthosine 5'-phosphate + Ammonia <=> AMP + Diphosphate + GMP (R01230, EC 6.3.5.2). Catalysed by GMP synthase (glutamine-hydrolysing): guaA (lpl1686). Alternatively: ATP + Xanthosine 5'-phosphate + L-Glutamine + H2O <=> AMP + Diphosphate + GMP + L-Glutamate (R01231, EC 6.3.5.2). Catalysed by GMP synthase (glutamine-hydrolysing): guaA.
Step 3: GMP <=> GDP. ATP + GMP <=> ADP + GDP (R00332, EC 2.7.4.8). Catalysed by guanylate kinase: gmk (lpl1987).
Step 4: GDP <=> GTP. ATP + GDP <=> ADP + GTP (R00330, EC 2.7.4.6). Catalysed by nucleoside-diphosphate kinase: ndk.

## Pyrimidine ribonucleotide biosynthesis, UMP => UDP/UTP,CDP/CTP (module M00052, complete in this genome)
Step 1: UMP <=> UDP. ATP + UMP <=> ADP + UDP (R00158, EC 2.7.4.22). Catalysed by uridylate kinase: pyrH (lpl1671).
Step 2: UDP <=> UTP. ATP + UDP <=> ADP + UTP (R00156, EC 2.7.4.6). Catalysed by nucleoside-diphosphate kinase: ndk.
Step 3: UTP => CTP. ATP + UTP + Ammonia <=> ADP + Orthophosphate + CTP (R00571, EC 6.3.4.2). Catalysed by CTP synthase: pyrG (lpl1190). Alternatively: ATP + UTP + L-Glutamine + H2O <=> ADP + Orthophosphate + CTP + L-Glutamate (R00573, EC 6.3.4.2). Catalysed by CTP synthase: pyrG.
Step 4: CTP <=> CDP. ATP + CDP <=> ADP + CTP (R00570, EC 2.7.4.6). Catalysed by nucleoside-diphosphate kinase: ndk.

## Adenine ribonucleotide biosynthesis, IMP => ADP,ATP (module M00049, complete in this genome)
Step 1: IMP => N6-(1,2-Dicarboxyethyl)-AMP. GTP + IMP + L-Aspartate <=> GDP + Orthophosphate + N6-(1,2-Dicarboxyethyl)-AMP (R01135, EC 6.3.4.4). Catalysed by adenylosuccinate synthase: purA (lpl0526).
Step 2: N6-(1,2-Dicarboxyethyl)-AMP => AMP. N6-(1,2-Dicarboxyethyl)-AMP <=> Fumarate + AMP (R01083, EC 4.3.2.2). Catalysed by adenylosuccinate lyase: purB (lpl0834).
Step 3: AMP <=> ADP. ATP + AMP <=> 2 ADP (R00127, EC 2.7.4.3). Catalysed by adenylate kinase: adk (lpl1362).
Step 4: ADP <=> ATP. ATP + NDP <=> ADP + Nucleoside triphosphate (R00331, EC 2.7.4.6). Catalysed by nucleoside-diphosphate kinase: ndk.

## Adenine ribonucleotide degradation, AMP => Urate (module M00958, partly present)
Step 1: AMP => IMP. Reaction R00181. No gene is listed for this step.
Step 2: IMP => Inosine. IMP + H2O <=> Inosine + Orthophosphate (R01126, EC 3.1.3.5). Catalysed by 5'-nucleotidase: lpl2604; 5'/3'-nucleotidase: surE (lpl1245).
Step 3: From the substrate of step 1: AMP => Adenosine. AMP + H2O <=> Adenosine + Orthophosphate (R00183, EC 3.1.3.5). Catalysed by 5'-nucleotidase: lpl2604; 5'/3'-nucleotidase: surE.
Step 4: Adenosine => Inosine. Adenosine + H2O <=> Inosine + Ammonia (R01560, EC 3.5.4.4). Catalysed by adenosine deaminase: lpl0535, add (lpl0615); purine-nucleoside/S-methyl-5'-thioadenosine phosphorylase / adenosine deaminase: lpl1285.
Step 5: Inosine <=> Hypoxanthine. Inosine + Orthophosphate <=> Hypoxanthine + alpha-D-Ribose 1-phosphate (R01863, EC 2.4.2.1). Catalysed by purine-nucleoside phosphorylase: xapA (lpl1607); purine-nucleoside/S-methyl-5'-thioadenosine phosphorylase / adenosine deaminase: lpl1285.
Step 6: Hypoxanthine => Xanthine. Reaction R01768 or R01769. No gene is listed for this step.
Step 7: Xanthine => Urate. Reaction R02103 or R02107. No gene is listed for this step.

## Guanine ribonucleotide degradation, GMP => Urate (module M00959, partly present)
Step 1: GMP => Guanosine. GMP + H2O <=> Guanosine + Orthophosphate (R01227, EC 3.1.3.5). Catalysed by 5'-nucleotidase: lpl2604; 5'/3'-nucleotidase: surE.
Step 2: Guanosine <=> Guanine. Guanosine + Orthophosphate <=> Guanine + alpha-D-Ribose 1-phosphate (R02147, EC 2.4.2.1). Catalysed by purine-nucleoside phosphorylase: xapA; purine-nucleoside/S-methyl-5'-thioadenosine phosphorylase / adenosine deaminase: lpl1285.
Step 3: Guanine => Xanthine. Guanine + H2O <=> Xanthine + Ammonia (R01676, EC 3.5.4.3). Catalysed by guanine deaminase: lpl1960.
Step 4: Xanthine => Urate. Reaction R02103 or R02107. No gene is listed for this step.

## Further reactions
- Hypoxanthine => IMP. IMP + Diphosphate <=> Hypoxanthine + 5-Phospho-alpha-D-ribose 1-diphosphate (R01132, EC 2.4.2.8). Catalysed by hypoxanthine phosphoribosyltransferase: ppt (lpl1507).
- dGTP => Deoxyguanosine. dGTP + H2O <=> Deoxyguanosine + Triphosphate (R01856, EC 3.1.5.1). Catalysed by dGTPase: lpl1839.
- dGMP => Deoxyguanosine. dGMP + H2O <=> Deoxyguanosine + Orthophosphate (R01968, EC 3.1.3.5). Catalysed by 5'-nucleotidase: lpl2604; 5'/3'-nucleotidase: surE.
- Deoxyguanosine <=> Guanine. Deoxyguanosine + Orthophosphate <=> Guanine + 2-Deoxy-D-ribose 1-phosphate (R01969, EC 2.4.2.1). Catalysed by purine-nucleoside phosphorylase: xapA.
- Guanine => GMP. GMP + Diphosphate <=> Guanine + 5-Phospho-alpha-D-ribose 1-diphosphate (R01229, EC 2.4.2.8). Catalysed by hypoxanthine phosphoribosyltransferase: ppt.
- dGMP <=> dGDP. ATP + dGMP <=> ADP + dGDP (R02090, EC 2.7.4.8). Catalysed by guanylate kinase: gmk.
- Uracil => UMP. UMP + Diphosphate <=> Uracil + 5-Phospho-alpha-D-ribose 1-diphosphate (R00966, EC 2.4.2.9). Catalysed by uracil phosphoribosyltransferase: upp (lpl2168).
- UMP => Uridine. UMP + H2O <=> Uridine + Orthophosphate (R00963, EC 3.1.3.5). Catalysed by 5'-nucleotidase: lpl2604; 5'/3'-nucleotidase: surE.
- Uridine => UMP. ATP + Uridine <=> ADP + UMP (R00964, EC 2.7.1.48). Catalysed by uridine kinase: lpl0560, lpl1173, udk (lpl1819).
- Uridine => UMP. GTP + Uridine <=> GDP + UMP (R00968, EC 2.7.1.48). Catalysed by uridine kinase: lpl0560, lpl1173, udk.
- Uridine <=> Uracil. Uridine + Orthophosphate <=> Uracil + alpha-D-Ribose 1-phosphate (R01876, EC 2.4.2.3). Catalysed by uridine phosphorylase: lpl1367.
- CMP => Cytidine. CMP + H2O <=> Cytidine + Orthophosphate (R00511, EC 3.1.3.5). Catalysed by 5'-nucleotidase: lpl2604; 5'/3'-nucleotidase: surE.
- Cytidine => CMP. ATP + Cytidine <=> ADP + CMP (R00513, EC 2.7.1.48). Catalysed by uridine kinase: lpl0560, lpl1173, udk.
- CMP <=> CDP. ATP + CMP <=> ADP + CDP (R00512, EC 2.7.4.25). Catalysed by CMP/dCMP kinase: kcy (lpl1371).
- Cytidine => CMP. GTP + Cytidine <=> GDP + CMP (R00517, EC 2.7.1.48). Catalysed by uridine kinase: lpl0560, lpl1173, udk.
- Cytidine => Uridine. Cytidine + H2O <=> Uridine + Ammonia (R01878, EC 3.5.4.5). Catalysed by cytidine deaminase: lpl1606.
- dUMP => dUDP. ATP + dUMP <=> ADP + dUDP (R02098, EC 2.7.4.9). Catalysed by dTMP kinase: tmk.
- dUMP => Deoxyuridine. dUMP + H2O <=> Deoxyuridine + Orthophosphate (R02102, EC 3.1.3.5). Catalysed by 5'-nucleotidase: lpl2604; 5'/3'-nucleotidase: surE.
- Deoxyuridine => dUMP. ATP + Deoxyuridine <=> ADP + dUMP (R02099, EC 2.7.1.21). Catalysed by thymidine kinase: tdk (lpl0673).
- dCMP => Deoxycytidine. dCMP + H2O <=> Deoxycytidine + Orthophosphate (R01664, EC 3.1.3.5). Catalysed by 5'-nucleotidase: lpl2604; 5'/3'-nucleotidase: surE.
- dCMP <=> dCDP. ATP + dCMP <=> ADP + dCDP (R01665, EC 2.7.4.25). Catalysed by CMP/dCMP kinase: kcy.
- Deoxycytidine => Deoxyuridine. Deoxycytidine + H2O <=> Deoxyuridine + Ammonia (R02485, EC 3.5.4.5). Catalysed by cytidine deaminase: lpl1606.
- dCTP => dUTP. dCTP + H2O <=> dUTP + Ammonia (R02325, EC 3.5.4.13). Catalysed by dCTP deaminase: dcd (lpl2885).
- dTMP => Thymidine. dTMP + H2O <=> Thymidine + Orthophosphate (R01569, EC 3.1.3.5). Catalysed by 5'-nucleotidase: lpl2604; 5'/3'-nucleotidase: surE.
- Thymidine => dTMP. ATP + Thymidine <=> ADP + dTMP (R01567, EC 2.7.1.21). Catalysed by thymidine kinase: tdk.
- dTTP => dTMP. dTTP + H2O <=> dTMP + Diphosphate (R11323, EC 3.6.1.-). Catalysed by nucleoside triphosphate pyrophosphatase: lpl2014.
- Adenosine <=> Adenine. Adenosine + Orthophosphate <=> Adenine + alpha-D-Ribose 1-phosphate (R01561, EC 2.4.2.1). Catalysed by purine-nucleoside phosphorylase: xapA; purine-nucleoside/S-methyl-5'-thioadenosine phosphorylase / adenosine deaminase: lpl1285.
- Xanthine => Xanthosine 5'-phosphate. Xanthosine 5'-phosphate + Diphosphate <=> Xanthine + 5-Phospho-alpha-D-ribose 1-diphosphate (R02142, EC 2.4.2.8). Catalysed by hypoxanthine phosphoribosyltransferase: ppt.
- Xanthosine 5'-phosphate => Xanthosine. Xanthosine 5'-phosphate + H2O <=> Xanthosine + Orthophosphate (R02719, EC 3.1.3.5). Catalysed by 5'-nucleotidase: lpl2604; 5'/3'-nucleotidase: surE.
- Xanthosine <=> Xanthine. Xanthosine + Orthophosphate <=> Xanthine + alpha-D-Ribose 1-phosphate (R02297, EC 2.4.2.1). Catalysed by purine-nucleoside phosphorylase: xapA.
- UTP => UMP. UTP + H2O <=> UMP + Diphosphate (R00662, EC 3.6.1.-). Catalysed by nucleoside triphosphate pyrophosphatase: lpl2014.
- CTP => CMP. CTP + H2O <=> CMP + Diphosphate (R00515, EC 3.6.1.-). Catalysed by nucleoside triphosphate pyrophosphatase: lpl2014.
- XTP => Xanthosine 5'-phosphate. XTP + H2O <=> Xanthosine 5'-phosphate + Diphosphate (R02720, EC 3.6.1.66). Catalysed by XTP/dITP diphosphohydrolase: lpl2404.
- dIDP <=> dITP. ATP + dIDP <=> ADP + dITP (R03530, EC 2.7.4.6). Catalysed by nucleoside-diphosphate kinase: ndk.
- dITP => 2'-Deoxyinosine 5'-phosphate. dITP + H2O <=> 2'-Deoxyinosine 5'-phosphate + Diphosphate (R03531, EC 3.6.1.66). Catalysed by XTP/dITP diphosphohydrolase: lpl2404.
- 2'-Deoxyinosine 5'-phosphate => Deoxyinosine. 2'-Deoxyinosine 5'-phosphate + H2O <=> Deoxyinosine + Orthophosphate (R12958, EC 3.1.3.5). Catalysed by 5'-nucleotidase: lpl2604; 5'/3'-nucleotidase: surE.
- Deoxyinosine <=> Hypoxanthine. Deoxyinosine + Orthophosphate <=> Hypoxanthine + 2-Deoxy-D-ribose 1-phosphate (R02748, EC 2.4.2.1). Catalysed by purine-nucleoside phosphorylase: xapA.
- IDP <=> ITP. ATP + IDP <=> ADP + ITP (R00722, EC 2.7.4.6). Catalysed by nucleoside-diphosphate kinase: ndk.
- dAMP <=> dADP. ATP + dAMP <=> ADP + dADP (R01547, EC 2.7.4.3). Catalysed by adenylate kinase: adk.
- dAMP => Deoxyadenosine. dAMP + H2O <=> Deoxyadenosine + Orthophosphate (R02088, EC 3.1.3.5). Catalysed by 5'-nucleotidase: lpl2604; 5'/3'-nucleotidase: surE.
- Deoxyadenosine => Deoxyinosine. Deoxyadenosine + H2O <=> Deoxyinosine + Ammonia (R02556, EC 3.5.4.4). Catalysed by adenosine deaminase: lpl0535, add.
- Deoxyadenosine <=> Adenine. Deoxyadenosine + Orthophosphate <=> Adenine + 2-Deoxy-D-ribose 1-phosphate (R02557, EC 2.4.2.1). Catalysed by purine-nucleoside phosphorylase: xapA.

## Modules complete in this genome
- Adenine ribonucleotide biosynthesis, IMP => ADP,ATP (M00049)
- Guanine ribonucleotide biosynthesis, IMP => GDP,GTP (M00050)
- Pyrimidine ribonucleotide biosynthesis, UMP => UDP/UTP,CDP/CTP (M00052)
- Deoxyribonucleotide biosynthesis, ADP/GDP/CDP/UDP => dATP/dGTP/dCTP/dUTP (M00053)
- Pyrimidine deoxyribonucleotide biosynthesis, UDP => dTTP (M00938)
